Path2Models BMID000000141951: Glutathione metabolism
Organism: Lactobacillus plantarum (strain ATCC BAA-793 / NCIMB 8826 / WCFS1)
7 reactions and 11 genes.
The model assigns no subsystems; reactions are grouped by the KEGG pathway of their KEGG reaction, so a group may be only a fragment of its pathway. Arrows are two-way because the pipeline did not curate directions.

1. 6-phospho-D-gluconate:NADP+ 2-oxidoreductase (decarboxylating), EC 1.1.1.-, 1.1.1.44
   CO(2) + D-ribulose 5-phosphate(2-) + NADPH ⇌ 6-phosphonatooxy-D-gluconate + NADP(+)  (intracellular)
   Genes: lp_1251 or lp_1541
   KEGG R01528

2. D-glucose-6-phosphate:NADP+ 1-oxidoreductase, EC 1.1.1.49
   H(+) + 6-O-phosphono-D-glucono-1,5-lactone + NADPH ⇌ NADP(+) + beta-D-glucose 6-phosphate(2-)  (intracellular)
   Genes: lp_2681
   KEGG R00835, R02736

3. glutathione:NADP+ oxidoreductase, EC 1.6.4.2, 1.8.1.7
   H(+) + glutathione disulfide(2-) + NADPH ⇌ NADP(+) + 2 glutathione  (intracellular)
   Genes: lp_0369 or lp_1253 or lp_1822 or lp_3267
   KEGG R00115

4. glutathione:hydrogen-peroxide oxidoreductase, EC 1.11.1.9
   hydrogen peroxide + 2 glutathione ⇌ glutathione disulfide(2-) + 2 H2O  (intracellular)
   Genes: lp_0220
   KEGG R00274

5. R04951, EC 3.4.11.1, 3.4.11.2, 3.4.11.23, 3.4.13.-
   H2O + R-S-Cysteinylglycine ⇌ S-alkyl-L-cysteine + glycine  (intracellular)
   Genes: lp_0937
   KEGG R04951

6. L-cysteinylglycine dipeptidase, EC 3.4.11.1, 3.4.11.2, 3.4.11.23, 3.4.13.-, 3.4.13.18, 3.4.13.3
   H2O + L-cysteinylglycine ⇌ glycine + L-cysteine zwitterion  (intracellular)
   Genes: lp_0937
   KEGG R00899

7. L-glutamate:L-cysteine gamma-ligase (ADP-forming), EC 6.3.2.2
   H(+) + L-gamma-glutamyl-L-cysteinate(1-) + ADP + phosphate ⇌ ATP + L-cysteine zwitterion + L-glutamate  (intracellular)
   Genes: lp_2324 or lp_2336
   KEGG R00894